Nucleotide Salvage Pathway in an organism or community that the file does not name
Subsystem of iEco1335_W3110 (laurashub/BMI206IndividualProject), a genome-scale metabolic model of an organism or community that the file does not name. It holds 131 reactions and 69 genes.

1. 2',3'-cyclic-nucleotide phosphodiesterase (UMP) (periplasm), EC 3.1.4.16
   2',3'-Cyclic UMP + H2O → 3'-UMP + H+  (periplasm)
   Genes: ECK4209

2. 3'-nucleotidase (UMP) (periplasm)
   3'-UMP + H2O → Phosphate + Uridine  (periplasm)
   Genes: ECK4209

3. 2',3'-cyclic-nucleotide phosphodiesterase (CMP) (periplasm), EC 3.1.4.16
   2',3'-Cyclic CMP + H2O → 3'-cmp + H+  (periplasm)
   Genes: ECK4209

4. 3'-nucleotidase (CMP) (periplasm)
   3'-cmp + H2O → Cytidine + Phosphate  (periplasm)
   Genes: ECK4209

5. 2',3'-cyclic-nucleotide phosphodiesterase (AMP) (periplasm), EC 3.1.4.16
   2',3'-Cyclic AMP + H2O → 3'-AMP + H+  (periplasm)
   Genes: ECK4209

6. 3'-nucleotidase (AMP) (periplasm)
   3'-AMP + H2O → Adenosine + Phosphate  (periplasm)
   Genes: ECK4209

7. 2',3'-cyclic-nucleotide phosphodiesterase (GMP) (periplasm), EC 3.1.4.16
   2',3'-Cyclic GMP + H2O → 3'-GMP + H+  (periplasm)
   Genes: ECK4209

8. 3'-nucleotidase (GMP) (periplasm)
   3'-GMP + H2O → Guanosine + Phosphate  (periplasm)
   Genes: ECK4209

9. adenylate kinase, EC 2.7.4.3
   AMP + ATP ⇌ 2 ADP  (cytosol)
   Genes: ECK0468

10. adentylate kinase (GTP)
   AMP + GTP ⇌ ADP + GDP  (cytosol)
   Genes: ECK0468

11. adenylate cyclase, EC 4.6.1.1
   ATP → cAMP + Diphosphate  (cytosol)
   Genes: ECK3800

12. 3',5'-cyclic-nucleotide phosphodiesterase, EC 3.1.4.17
   cAMP + H2O → AMP + H+  (cytosol)
   Genes: ECK1483

13. ADPribose diphosphatase, EC 3.6.1.13
   ADPribose + H2O → AMP + 2 H+ + alpha-D-Ribose 5-phosphate  (cytosol)
   Genes: (ECK3384) or (ECK3025)

14. AMP nucleosidase, EC 3.2.2.4
   AMP + H2O → Adenine + alpha-D-Ribose 5-phosphate  (cytosol)
   Genes: ECK1977

15. adenine deaminase, EC 3.5.4.2
   Adenine + H2O + H+ → Hypoxanthine + Ammonium  (cytosol)
   Genes: ECK3656

16. hypoxanthine dehydrogenase
   H2O + Hypoxanthine + NAD+ → H+ + NADH + Xanthine  (cytosol)
   Genes: ECK2862 and ECK2863 and ECK2864

17. purine-nucleoside phosphorylase (Xanthosine), EC 2.4.2.1
   Phosphate + Xanthosine ⇌ alpha-D-Ribose 1-phosphate + Xanthine  (cytosol)
   Genes: ECK2401

18. purine-nucleoside phosphorylase (Adenosine), EC 2.4.2.1
   Adenosine + Phosphate ⇌ Adenine + alpha-D-Ribose 1-phosphate  (cytosol)
   Genes: ECK4376

19. adenine phosphoribosyltransferase, EC 2.4.2.7
   Adenine + 5-Phospho-alpha-D-ribose 1-diphosphate → AMP + Diphosphate  (cytosol)
   Genes: ECK0463

20. purine-nucleoside phosphorylase (Deoxyadenosine), EC 2.4.2.1
   Deoxyadenosine + Phosphate ⇌ 2-Deoxy-D-ribose 1-phosphate + Adenine  (cytosol)
   Genes: ECK4376

21. deoxyuridine phosphorylase
   Deoxyuridine + Phosphate ⇌ 2-Deoxy-D-ribose 1-phosphate + Uracil  (cytosol)
   Genes: (ECK4374) or (ECK4376)

22. purine-nucleoside phosphorylase (Deoxyguanosine), EC 2.4.2.1
   Deoxyguanosine + Phosphate ⇌ 2-Deoxy-D-ribose 1-phosphate + Guanine  (cytosol)
   Genes: (ECK2401) or (ECK4376)

23. purine-nucleoside phosphorylase (Deoxyinosine), EC 2.4.2.1
   Deoxyinosine + Phosphate ⇌ 2-Deoxy-D-ribose 1-phosphate + Hypoxanthine  (cytosol)
   Genes: (ECK2401) or (ECK4376)

24. thymidine phosphorylase, EC 2.4.2.4
   Phosphate + Thymidine ⇌ 2-Deoxy-D-ribose 1-phosphate + Thymine  (cytosol)
   Genes: ECK4374

25. hypoxanthine phosphoribosyltransferase (Hypoxanthine), EC 2.4.2.8
   Hypoxanthine + 5-Phospho-alpha-D-ribose 1-diphosphate → IMP + Diphosphate  (cytosol)
   Genes: (ECK0239) or (ECK0124)

26. 5'-nucleotidase (IMP), EC 3.1.3.5
   H2O + IMP → Inosine + Phosphate  (cytosol)
   Genes: ECK2739

27. Inosine hydrolase, EC 3.2.2.8
   H2O + Inosine → Hypoxanthine + D-Ribose  (cytosol)
   Genes: ECK0031

28. purine-nucleoside phosphorylase (Inosine), EC 2.4.2.1
   Inosine + Phosphate ⇌ Hypoxanthine + alpha-D-Ribose 1-phosphate  (cytosol)
   Genes: (ECK2401) or (ECK4376)

29. purine-nucleoside phosphorylase (Guanosine), EC 2.4.2.1
   Guanosine + Phosphate ⇌ Guanine + alpha-D-Ribose 1-phosphate  (cytosol)
   Genes: (ECK2401) or (ECK4376)

30. guanine deaminase, EC 3.5.4.3
   Guanine + H2O + H+ → Ammonium + Xanthine  (cytosol)
   Genes: ECK2879

31. xanthine dehydrogenase, EC 1.1.1.204
   H2O + NAD+ + Xanthine → H+ + NADH + Urate  (cytosol)
   Genes: ECK2862 and ECK2863 and ECK2864

32. xanthine phosphoribosyltransferase, EC 2.4.2.22
   5-Phospho-alpha-D-ribose 1-diphosphate + Xanthine → Diphosphate + Xanthosine 5'-phosphate  (cytosol)
   Genes: ECK0239

33. 5'-nucleotidase (XMP), EC 3.1.3.5
   H2O + Xanthosine 5'-phosphate → Phosphate + Xanthosine  (cytosol)
   Genes: ECK2739

34. Xanthosine hydrolase, EC 3.2.2.8
   H2O + Xanthosine → D-Ribose + Xanthine  (cytosol)
   Genes: ECK0031

35. guanine phosphoribosyltransferase, EC 2.4.2.8
   Guanine + 5-Phospho-alpha-D-ribose 1-diphosphate → GMP + Diphosphate  (cytosol)
   Genes: (ECK0239) or (ECK0124)

36. guanylate kinase (GMP:ATP), EC 2.7.4.8
   ATP + GMP ⇌ ADP + GDP  (cytosol)
   Genes: ECK3638

37. 5'-nucleotidase (GMP), EC 3.1.3.5
   GMP + H2O → Guanosine + Phosphate  (cytosol)
   Genes: ECK2739

38. guanosine kinase
   ATP + Guanosine → ADP + GMP + H+  (cytosol)
   Genes: ECK0471

39. pyrimidine-nucleoside phosphorylase (uracil), EC 2.4.2.2
   Phosphate + Uridine ⇌ alpha-D-Ribose 1-phosphate + Uracil  (cytosol)
   Genes: ECK3825

40. uracil phosphoribosyltransferase, EC 2.4.2.9
   5-Phospho-alpha-D-ribose 1-diphosphate + Uracil → Diphosphate + UMP  (cytosol)
   Genes: ECK2494

41. 5'-nucleotidase (UMP), EC 3.1.3.5
   H2O + UMP → Phosphate + Uridine  (cytosol)
   Genes: (ECK2739) or (ECK4365)

42. uridine kinase (GTP:Uridine), EC 2.7.1.48
   GTP + Uridine → GDP + H+ + UMP  (cytosol)
   Genes: ECK2060

43. UMP kinase, EC 2.7.4.14
   ATP + UMP ⇌ ADP + UDP  (cytosol)
   Genes: (ECK0901) or (ECK0170)

44. insosine kinase, EC 2.7.1.73
   ATP + Inosine → ADP + H+ + IMP  (cytosol)
   Genes: ECK0471

45. Ap4A hydrolase, EC 3.6.1.41
   P1,P4-Bis(5'-adenosyl) tetraphosphate + H2O → 2 ADP + 2 H+  (cytosol)
   Genes: ECK0050

46. Ap5A hydrolase
   P1,P5-Bis(5'-adenosyl) pentaphosphate + H2O → ADP + ATP + 2 H+  (cytosol)
   Genes: ECK0050

47. ATP amine hydrolysis (spontaneous)
   ATP + H2O + H+ → ITP + Ammonium  (cytosol)
   Genes: none (spontaneous)

48. adentylate kinase (ITP)
   AMP + ITP ⇌ ADP + IDP  (cytosol)
   Genes: ECK0468

49. nucleoside-triphosphatase (ITP), EC 3.6.1.15
   H2O + ITP → H+ + IDP + Phosphate  (cytosol)
   Genes: (ECK4386) or (ECK4157)

50. Nucleoside triphosphate pyrophosphorylase (itp), EC 3.6.1.19
   H2O + ITP → H+ + IMP + Diphosphate  (cytosol)
   Genes: ECK2949

51. CMP nucleosidase, EC 3.2.2.10
   CMP + H2O → Cytosine + alpha-D-Ribose 5-phosphate  (cytosol)
   Genes: NONE

52. Cytosine deaminase, EC 3.5.4.1
   Cytosine + H2O + H+ → Ammonium + Uracil  (cytosol)
   Genes: ECK0334

53. cytidylate kinase (CMP), EC 2.7.4.14
   ATP + CMP ⇌ ADP + CDP  (cytosol)
   Genes: ECK0901

54. nucleoside-diphosphate kinase (ATP:CDP), EC 2.7.4.6
   ATP + CDP ⇌ ADP + CTP  (cytosol)
   Genes: (ECK2514) or (ECK0468)

55. nucleoside-triphosphatase (CTP), EC 3.6.1.15
   CTP + H2O → CDP + H+ + Phosphate  (cytosol)
   Genes: ECK4157

56. ribonucleoside-diphosphate reductase (CDP), EC 1.17.4.1
   CDP + Reduced thioredoxin → dCDP + H2O + Oxidized thioredoxin  (cytosol)
   Genes: (ECK2226 and ECK2227 and ECK2580) or (ECK2226 and ECK2227 and ECK3773)

57. cytidylate kinase (dCMP), EC 2.7.4.14
   ATP + dCMP ⇌ ADP + dCDP  (cytosol)
   Genes: ECK0901

58. nucleoside-diphosphate kinase (ATP:dCDP), EC 2.7.4.6
   ATP + dCDP ⇌ ADP + dCTP  (cytosol)
   Genes: (ECK0468) or (ECK2514)

59. dCTP deaminase, EC 3.5.4.13
   dCTP + H2O + H+ → dUTP + Ammonium  (cytosol)
   Genes: ECK2059

60. dUTP diphosphatase, EC 3.6.1.23
   dUTP + H2O → dUMP + H+ + Diphosphate  (cytosol)
   Genes: (ECK3630) or (ECK2244)

61. 5'-nucleotidase (dUMP), EC 3.1.3.5
   dUMP + H2O → Deoxyuridine + Phosphate  (cytosol)
   Genes: (ECK2285) or (ECK2739) or (ECK4365)

62. deoxyuridine kinase (ATP:Deoxyuridine)
   ATP + Deoxyuridine → ADP + dUMP + H+  (cytosol)
   Genes: ECK1233

63. thymidylate synthase, EC 2.1.1.45
   dUMP + 5,10-Methylenetetrahydrofolate → 7,8-Dihydrofolate + dTMP  (cytosol)
   Genes: ECK2823

64. dTMP kinase, EC 2.7.4.9
   ATP + dTMP ⇌ ADP + dTDP  (cytosol)
   Genes: ECK1084

65. nucleoside-diphosphate kinase (ATP:dTDP), EC 2.7.4.6
   ATP + dTDP ⇌ ADP + dTTP  (cytosol)
   Genes: (ECK0468) or (ECK2514)

66. Nucleoside triphosphate pyrophosphorylase (dttp)
   dTTP + H2O → dTMP + H+ + Diphosphate  (cytosol)
   Genes: (ECK2775) or (ECK2244)

67. 5'-nucleotidase (dTMP), EC 3.1.3.5
   dTMP + H2O → Phosphate + Thymidine  (cytosol)
   Genes: (ECK2285) or (ECK2739) or (ECK4365)

68. thymidine kinase (ATP:thymidine), EC 2.7.1.21
   ATP + Thymidine → ADP + dTMP + H+  (cytosol)
   Genes: ECK1233

69. uridylate kinase (dUMP)
   ATP + dUMP ⇌ ADP + dUDP  (cytosol)
   Genes: ECK0170

70. nucleoside-diphosphate kinase (ATP:dUDP), EC 2.7.4.6
   ATP + dUDP ⇌ ADP + dUTP  (cytosol)
   Genes: (ECK0468) or (ECK2514)

71. Nucleoside triphosphate pyrophosphorylase (dctp)
   dCTP + H2O → dCMP + H+ + Diphosphate  (cytosol)
   Genes: (ECK2775) or (ECK1757) or (ECK2244)

72. 5'-nucleotidase (dCMP), EC 3.1.3.5
   dCMP + H2O → Deoxycytidine + Phosphate  (cytosol)
   Genes: (ECK2285) or (ECK2739)

73. deoxycytidine deaminase, EC 3.5.4.14
   Deoxycytidine + H2O + H+ → Deoxyuridine + Ammonium  (cytosol)
   Genes: ECK2136

74. ribonucleoside-diphosphate reductase (CDP) (glutaredoxin)
   CDP + glutaredoxin (reduced) → dCDP + glutaredoxin (oxidized) + H2O  (cytosol)
   Genes: (ECK1650 and ECK2669 and ECK2670) or (ECK1049 and ECK2669 and ECK2670) or (ECK0840 and ECK2669 and ECK2670) or (ECK2669 and ECK2670 and ECK3600)

75. Nucleoside triphosphate pyrophosphorylase (ctp)
   CTP + H2O → CMP + H+ + Diphosphate  (cytosol)
   Genes: (ECK2775) or (ECK1757)

76. ribonucleoside-triphosphate reductase (CTP) (flavodoxin)
   CTP + flavodoxin (reduced) → dCTP + flavodoxin (oxidized) + H2O  (cytosol)
   Genes: (ECK2890 and ECK4233) or (ECK0672 and ECK3916 and ECK4232 and ECK4233) or (ECK0672 and ECK4233) or (ECK2890 and ECK3916 and ECK4232 and ECK4233)

77. Gp4G hydrolase
   P1,P4-Bis(5'-guanosyl) tetraphosphate + H2O → 2 GDP + 2 H+  (cytosol)
   Genes: ECK0050

78. GTP amine hydrolysis (spontaneous)
   GTP + H2O + H+ → Ammonium + XTP  (cytosol)
   Genes: none (spontaneous)

79. nucleoside-triphosphatase (XTP), EC 3.6.1.15
   H2O + XTP → H+ + Phosphate + XDP  (cytosol)
   Genes: ECK4386

80. Nucleoside triphosphate pyrophosphorylase (xtp), EC 3.6.1.19
   H2O + XTP → H+ + Diphosphate + Xanthosine 5'-phosphate  (cytosol)
   Genes: ECK2949

81. nucleoside-diphosphate kinase (ATP:GDP), EC 2.7.4.6
   ATP + GDP ⇌ ADP + GTP  (cytosol)
   Genes: (ECK0468) or (ECK2514)

82. nucleoside-diphosphate kinase (ATP:UDP), EC 2.7.4.6
   ATP + UDP ⇌ ADP + UTP  (cytosol)
   Genes: (ECK0468) or (ECK2514)

83. Nucleoside triphosphate pyrophosphorylase (utp)
   H2O + UTP → H+ + Diphosphate + UMP  (cytosol)
   Genes: ECK2775

84. ribonucleoside-triphosphate reductase (UTP) (flavodoxin)
   flavodoxin (reduced) + UTP → dUTP + flavodoxin (oxidized) + H2O  (cytosol)
   Genes: (ECK0672 and ECK3916 and ECK4232 and ECK4233) or (ECK2890 and ECK4233) or (ECK0672 and ECK4233) or (ECK2890 and ECK3916 and ECK4232 and ECK4233)

85. nicotinate-nucleotide adenylyltransferase, EC 2.7.7.18
   ATP + H+ + Nicotinate D-ribonucleotide ⇌ Deamino-NAD+ + Diphosphate  (cytosol)
   Genes: ECK0632

86. 5'-nucleotidase (XMP), EC 3.1.3.5
   H2O + Xanthosine 5'-phosphate → Phosphate + Xanthosine  (periplasm)
   Genes: (ECK0474) or (ECK4047)

87. 5'-nucleotidase (IMP), EC 3.1.3.5
   H2O + IMP → Inosine + Phosphate  (periplasm)
   Genes: (ECK0474) or (ECK4047)

88. 5'-nucleotidase (dIMP) (periplasm), EC 3.1.3.5
   dIMP + H2O → Deoxyinosine + Phosphate  (periplasm)
   Genes: (ECK0474) or (ECK4047)

89. 5'-nucleotidase (dUMP), EC 3.1.3.5
   dUMP + H2O → Deoxyuridine + Phosphate  (periplasm)
   Genes: (ECK0474) or (ECK4047)

90. 5'-nucleotidase (UMP), EC 3.1.3.5
   H2O + UMP → Phosphate + Uridine  (periplasm)
   Genes: (ECK0474) or (ECK4047)

91. 5'-nucleotidase (dCMP), EC 3.1.3.5
   dCMP + H2O → Deoxycytidine + Phosphate  (periplasm)
   Genes: (ECK0474) or (ECK4047)

92. 5'-nucleotidase (CMP), EC 3.1.3.5
   CMP + H2O → Cytidine + Phosphate  (cytosol)
   Genes: ECK2739

93. cytidine deaminase, EC 3.5.4.5
   Cytidine + H2O + H+ → Ammonium + Uridine  (cytosol)
   Genes: ECK2136

94. cytidine kinase (GTP)
   Cytidine + GTP → CMP + GDP + H+  (cytosol)
   Genes: ECK2060

95. 5'-nucleotidase (CMP), EC 3.1.3.5
   CMP + H2O → Cytidine + Phosphate  (periplasm)
   Genes: (ECK0474) or (ECK4047)

96. 5'-nucleotidase (dTMP), EC 3.1.3.5
   dTMP + H2O → Phosphate + Thymidine  (periplasm)
   Genes: (ECK0474) or (ECK4047)

97. 5'-nucleotidase (dAMP), EC 3.1.3.5
   dAMP + H2O → Deoxyadenosine + Phosphate  (periplasm)
   Genes: (ECK0474) or (ECK4047)

98. 5'-nucleotidase (AMP), EC 3.1.3.5
   AMP + H2O → Adenosine + Phosphate  (cytosol)
   Genes: ECK2739

99. Adenosine deaminase, EC 3.5.4.4
   Adenosine + H2O + H+ → Inosine + Ammonium  (cytosol)
   Genes: ECK1618

100. adenosine kinase, EC 2.7.1.20
   Adenosine + ATP → ADP + AMP + H+  (cytosol)
   Genes: ECK0468

101. 5'-nucleotidase (AMP), EC 3.1.3.5
   AMP + H2O → Adenosine + Phosphate  (periplasm)
   Genes: (ECK0474) or (ECK4047)

102. 5'-nucleotidase (dGMP), EC 3.1.3.5
   dGMP + H2O → Deoxyguanosine + Phosphate  (periplasm)
   Genes: (ECK0474) or (ECK4047)

103. 5'-nucleotidase (GMP), EC 3.1.3.5
   GMP + H2O → Guanosine + Phosphate  (periplasm)
   Genes: (ECK0474) or (ECK4047)

104. nucleoside-triphosphatase (ATP), EC 3.6.1.15
   ATP + H2O → ADP + H+ + Phosphate  (cytosol)
   Genes: (ECK0643) or (ECK4157)

105. nucleoside-triphosphatase (GTP), EC 3.6.1.15
   GTP + H2O → GDP + H+ + Phosphate  (cytosol)
   Genes: ECK4157

106. nucleoside-triphosphatase (GTP) (periplasm), EC 3.6.1.15
   GTP + H2O → GDP + H+ + Phosphate  (periplasm)
   Genes: ECK0971

107. Nucleoside triphosphate pyrophosphorylase (gtp)
   GTP + H2O → GMP + H+ + Diphosphate  (cytosol)
   Genes: (ECK2775) or (ECK0100)

108. Nucleoside triphosphate pyrophosphorylase (atp)
   ATP + H2O → AMP + H+ + Diphosphate  (cytosol)
   Genes: ECK2775

109. Nucleoside triphosphate tripolyhydrolase, EC 3.1.5.1
   GTP + H2O → Guanosine + Inorganic triphosphate  (cytosol)
   Genes: ECK0159

110. ribonucleoside-diphosphate reductase (ADP), EC 1.17.4.1
   ADP + Reduced thioredoxin → dADP + H2O + Oxidized thioredoxin  (cytosol)
   Genes: (ECK2226 and ECK2227 and ECK2580) or (ECK2226 and ECK2227 and ECK3773)

111. deoxyadenylate kinase, EC 2.7.4.11
   ATP + dAMP ⇌ ADP + dADP  (cytosol)
   Genes: ECK0468

112. nucleoside-diphosphate kinase (ATP:dADP), EC 2.7.4.6
   ATP + dADP ⇌ ADP + dATP  (cytosol)
   Genes: (ECK0468) or (ECK2514)

113. dATP amine hydrolysis (spontaneous)
   dATP + H2O + H+ → dITP + Ammonium  (cytosol)
   Genes: none (spontaneous)

114. nucleoside-triphosphatase (dITP), EC 3.6.1.15
   dITP + H2O → dIDP + H+ + Phosphate  (cytosol)
   Genes: ECK4386

115. Nucleoside triphosphate pyrophosphorylase (ditp), EC 3.6.1.19
   dITP + H2O → dIMP + H+ + Diphosphate  (cytosol)
   Genes: ECK2949

116. 5'-nucleotidase (dIMP), EC 3.1.3.5
   dIMP + H2O → Deoxyinosine + Phosphate  (cytosol)
   Genes: (ECK2285) or (ECK2739)

117. Nucleoside triphosphate pyrophosphorylase (datp)
   dATP + H2O → dAMP + H+ + Diphosphate  (cytosol)
   Genes: (ECK2775) or (ECK1866)

118. 5'-nucleotidase (dAMP), EC 3.1.3.5
   dAMP + H2O → Deoxyadenosine + Phosphate  (cytosol)
   Genes: (ECK2285) or (ECK2739)

119. Deoxyadenosine deaminase
   Deoxyadenosine + H2O + H+ → Deoxyinosine + Ammonium  (cytosol)
   Genes: ECK1618

120. ribonucleoside-diphosphate reductase (ADP) (glutaredoxin)
   ADP + glutaredoxin (reduced) → dADP + glutaredoxin (oxidized) + H2O  (cytosol)
   Genes: (ECK1650 and ECK2669 and ECK2670) or (ECK0840 and ECK2669 and ECK2670) or (ECK1049 and ECK2669 and ECK2670) or (ECK2669 and ECK2670 and ECK3600)

121. ribonucleoside-diphosphate reductase (GDP), EC 1.17.4.1
   GDP + Reduced thioredoxin → dGDP + H2O + Oxidized thioredoxin  (cytosol)
   Genes: (ECK2226 and ECK2227 and ECK2580) or (ECK2226 and ECK2227 and ECK3773)

122. deoxyguanylate kinase (dGMP:ATP), EC 2.7.4.8
   ATP + dGMP ⇌ ADP + dGDP  (cytosol)
   Genes: ECK3638

123. nucleoside-diphosphate kinase (ATP:dGDP), EC 2.7.4.6
   ATP + dGDP ⇌ ADP + dGTP  (cytosol)
   Genes: (ECK0468) or (ECK2514)

124. Nucleoside triphosphate pyrophosphorylase (dgtp)
   dGTP + H2O → dGMP + H+ + Diphosphate  (cytosol)
   Genes: (ECK2775) or (ECK0100)

125. 5'-nucleotidase (dGMP), EC 3.1.3.5
   dGMP + H2O → Deoxyguanosine + Phosphate  (cytosol)
   Genes: (ECK2285) or (ECK2739)

126. Nucleoside triphosphate tripolyhydrolase, EC 3.1.5.1
   dGTP + H2O → Deoxyguanosine + Inorganic triphosphate  (cytosol)
   Genes: ECK0159

127. ribonucleoside-diphosphate reductase (GDP) (glutaredoxin)
   GDP + glutaredoxin (reduced) → dGDP + glutaredoxin (oxidized) + H2O  (cytosol)
   Genes: (ECK2669 and ECK2670 and ECK3600) or (ECK1049 and ECK2669 and ECK2670) or (ECK1650 and ECK2669 and ECK2670) or (ECK0840 and ECK2669 and ECK2670)

128. ribonucleoside-diphosphate reductase (UDP), EC 1.17.4.1
   Reduced thioredoxin + UDP → dUDP + H2O + Oxidized thioredoxin  (cytosol)
   Genes: (ECK2226 and ECK2227 and ECK2580) or (ECK2226 and ECK2227 and ECK3773)

129. ribonucleoside-diphosphate reductase (UDP) (glutaredoxin)
   glutaredoxin (reduced) + UDP → dUDP + glutaredoxin (oxidized) + H2O  (cytosol)
   Genes: (ECK1049 and ECK2669 and ECK2670) or (ECK2669 and ECK2670 and ECK3600) or (ECK1650 and ECK2669 and ECK2670) or (ECK0840 and ECK2669 and ECK2670)

130. ribonucleoside-triphosphate reductase (ATP) (flavodoxin)
   ATP + flavodoxin (reduced) → dATP + flavodoxin (oxidized) + H2O  (cytosol)
   Genes: (ECK2890 and ECK3916 and ECK4232 and ECK4233) or (ECK2890 and ECK4233) or (ECK0672 and ECK4233) or (ECK0672 and ECK3916 and ECK4232 and ECK4233)

131. ribonucleoside-triphosphate reductase (GTP) (flavodoxin)
   flavodoxin (reduced) + GTP → dGTP + flavodoxin (oxidized) + H2O  (cytosol)
   Genes: (ECK0672 and ECK4233) or (ECK2890 and ECK4233) or (ECK2890 and ECK3916 and ECK4232 and ECK4233) or (ECK0672 and ECK3916 and ECK4232 and ECK4233)